Water-water cycle in an organism or community that the file does not name (part 3 of 15)
Subsystem of Model Exported from COBRA Toolbox (emilpaulitz/PCM), a genome-scale metabolic model of an organism or community that the file does not name. It holds 859 reactions and 61 genes.

- 2 H2O, water [chloroplast] + 4 H+, proton [chloroplast] + 4 Photon [chloroplast] + 2 Plastoquinone-9 [chloroplast] -> O2, oxygen [chloroplast] + 4 H+, proton [thylakoidLumen] + 2 Plastoquinol-9 [chloroplast]. photosystem II (EC 1.10.3.9), encoded by ATZin9_CG10040 and ATZin9_CG10320 and ATZin9_CG10440 and ATZin9_CG10800 and AtCg00070 and AtCg00080 and AtCg00220 and AtCg00270 and AtCg00300 and AtCg00550 and AtCg00560 and AtCg00570 and AtCg00580 and AtCg00690 and AtCg00700 and ATZin9_1G15510 and ATZin9_1G42340 and ATZin9_1G59980 and ATZin9_1G70640 and ATZin9_2G15290 and ATZin9_2G30920 and ATZin9_3G30300 and ATZin9_4G28790 and ATZin9_5G64690. KEGG R09503.
- 2 H2O, water [chloroplast] + 4 H+, proton [chloroplast] + 4 Photon [chloroplast] + 2 Plastoquinone-9 [chloroplast] -> O2, oxygen [chloroplast] + 4 H+, proton [thylakoidLumen] + 2 Plastoquinol-9 [chloroplast]. photosystem II (EC 1.10.3.9), encoded by ATZin9_CG10040 and ATZin9_CG10200 and ATZin9_CG10550 and ATZin9_CG10790 and AtCg00070 and AtCg00080 and AtCg00220 and AtCg00270 and AtCg00300 and AtCg00550 and AtCg00560 and AtCg00570 and AtCg00580 and AtCg00690 and AtCg00700 and ATZin9_1G15510 and ATZin9_1G42340 and ATZin9_1G59980 and ATZin9_1G70640 and ATZin9_2G15290 and ATZin9_2G30920 and ATZin9_3G30300 and ATZin9_4G28790 and ATZin9_5G64690. KEGG R09503.
- 2 H2O, water [chloroplast] + 4 H+, proton [chloroplast] + 4 Photon [chloroplast] + 2 Plastoquinone-9 [chloroplast] -> O2, oxygen [chloroplast] + 4 H+, proton [thylakoidLumen] + 2 Plastoquinol-9 [chloroplast]. photosystem II (EC 1.10.3.9), encoded by ATZin9_CG10040 and ATZin9_CG10200 and ATZin9_CG10540 and ATZin9_CG10800 and AtCg00070 and AtCg00080 and AtCg00220 and AtCg00270 and AtCg00300 and AtCg00550 and AtCg00560 and AtCg00570 and AtCg00580 and AtCg00690 and AtCg00700 and ATZin9_1G15510 and ATZin9_1G42340 and ATZin9_1G59980 and ATZin9_1G70640 and ATZin9_2G15290 and ATZin9_2G30920 and ATZin9_3G30300 and ATZin9_4G28790 and ATZin9_5G64690. KEGG R09503.
- 2 H2O, water [chloroplast] + 4 H+, proton [chloroplast] + 4 Photon [chloroplast] + 2 Plastoquinone-9 [chloroplast] -> O2, oxygen [chloroplast] + 4 H+, proton [thylakoidLumen] + 2 Plastoquinol-9 [chloroplast]. photosystem II (EC 1.10.3.9), encoded by ATZin9_CG10040 and ATZin9_CG10440 and ATZin9_CG10540 and ATZin9_CG10550 and AtCg00070 and AtCg00080 and AtCg00220 and AtCg00270 and AtCg00300 and AtCg00550 and AtCg00560 and AtCg00570 and AtCg00580 and AtCg00690 and AtCg00700 and ATZin9_1G15510 and ATZin9_1G42340 and ATZin9_1G59980 and ATZin9_1G70640 and ATZin9_2G15290 and ATZin9_2G30920 and ATZin9_3G30300 and ATZin9_4G28790 and ATZin9_5G64690. KEGG R09503.
- 2 H2O, water [chloroplast] + 4 H+, proton [chloroplast] + 4 Photon [chloroplast] + 2 Plastoquinone-9 [chloroplast] -> O2, oxygen [chloroplast] + 4 H+, proton [thylakoidLumen] + 2 Plastoquinol-9 [chloroplast]. photosystem II (EC 1.10.3.9), encoded by ATZin9_CG10140 and ATZin9_CG10200 and ATZin9_CG10330 and ATZin9_CG10860 and AtCg00070 and AtCg00080 and AtCg00220 and AtCg00270 and AtCg00300 and AtCg00550 and AtCg00560 and AtCg00570 and AtCg00580 and AtCg00690 and AtCg00700 and ATZin9_1G15510 and ATZin9_1G42340 and ATZin9_1G59980 and ATZin9_1G70640 and ATZin9_2G15290 and ATZin9_2G30920 and ATZin9_3G30300 and ATZin9_4G28790 and ATZin9_5G64690. KEGG R09503.
- 2 H2O, water [chloroplast] + 4 H+, proton [chloroplast] + 4 Photon [chloroplast] + 2 Plastoquinone-9 [chloroplast] -> O2, oxygen [chloroplast] + 4 H+, proton [thylakoidLumen] + 2 Plastoquinol-9 [chloroplast]. photosystem II (EC 1.10.3.9), encoded by ATZin9_CG10140 and ATZin9_CG10200 and ATZin9_CG10320 and ATZin9_CG10870 and AtCg00070 and AtCg00080 and AtCg00220 and AtCg00270 and AtCg00300 and AtCg00550 and AtCg00560 and AtCg00570 and AtCg00580 and AtCg00690 and AtCg00700 and ATZin9_1G15510 and ATZin9_1G42340 and ATZin9_1G59980 and ATZin9_1G70640 and ATZin9_2G15290 and ATZin9_2G30920 and ATZin9_3G30300 and ATZin9_4G28790 and ATZin9_5G64690. KEGG R09503.
- 2 H2O, water [chloroplast] + 4 H+, proton [chloroplast] + 4 Photon [chloroplast] + 2 Plastoquinone-9 [chloroplast] -> O2, oxygen [chloroplast] + 4 H+, proton [thylakoidLumen] + 2 Plastoquinol-9 [chloroplast]. photosystem II (EC 1.10.3.9), encoded by ATZin9_CG10040 and ATZin9_CG10200 and ATZin9_CG10330 and ATZin9_CG10930 and AtCg00070 and AtCg00080 and AtCg00220 and AtCg00270 and AtCg00300 and AtCg00550 and AtCg00560 and AtCg00570 and AtCg00580 and AtCg00690 and AtCg00700 and ATZin9_1G15510 and ATZin9_1G42340 and ATZin9_1G59980 and ATZin9_1G70640 and ATZin9_2G15290 and ATZin9_2G30920 and ATZin9_3G30300 and ATZin9_4G28790 and ATZin9_5G64690. KEGG R09503.
- 2 H2O, water [chloroplast] + 4 H+, proton [chloroplast] + 4 Photon [chloroplast] + 2 Plastoquinone-9 [chloroplast] -> O2, oxygen [chloroplast] + 4 H+, proton [thylakoidLumen] + 2 Plastoquinol-9 [chloroplast]. photosystem II (EC 1.10.3.9), encoded by ATZin9_CG10040 and ATZin9_CG10200 and ATZin9_CG10320 and ATZin9_CG10940 and AtCg00070 and AtCg00080 and AtCg00220 and AtCg00270 and AtCg00300 and AtCg00550 and AtCg00560 and AtCg00570 and AtCg00580 and AtCg00690 and AtCg00700 and ATZin9_1G15510 and ATZin9_1G42340 and ATZin9_1G59980 and ATZin9_1G70640 and ATZin9_2G15290 and ATZin9_2G30920 and ATZin9_3G30300 and ATZin9_4G28790 and ATZin9_5G64690. KEGG R09503.
- 2 H2O, water [chloroplast] + 4 H+, proton [chloroplast] + 4 Photon [chloroplast] + 2 Plastoquinone-9 [chloroplast] -> O2, oxygen [chloroplast] + 4 H+, proton [thylakoidLumen] + 2 Plastoquinol-9 [chloroplast]. photosystem II (EC 1.10.3.9), encoded by ATZin9_CG10200 and ATZin9_CG10930 and ATZin9_CG10940 and ATZin9_CG11140 and AtCg00070 and AtCg00080 and AtCg00220 and AtCg00270 and AtCg00300 and AtCg00550 and AtCg00560 and AtCg00570 and AtCg00580 and AtCg00690 and AtCg00700 and ATZin9_1G15510 and ATZin9_1G42340 and ATZin9_1G59980 and ATZin9_1G70640 and ATZin9_2G15290 and ATZin9_2G30920 and ATZin9_3G30300 and ATZin9_4G28790 and ATZin9_5G64690. KEGG R09503.
- 2 H2O, water [chloroplast] + 4 H+, proton [chloroplast] + 4 Photon [chloroplast] + 2 Plastoquinone-9 [chloroplast] -> O2, oxygen [chloroplast] + 4 H+, proton [thylakoidLumen] + 2 Plastoquinol-9 [chloroplast]. photosystem II (EC 1.10.3.9), encoded by ATZin9_CG10140 and ATZin9_CG10200 and ATZin9_CG10330 and ATZin9_CG10790 and AtCg00070 and AtCg00080 and AtCg00220 and AtCg00270 and AtCg00300 and AtCg00550 and AtCg00560 and AtCg00570 and AtCg00580 and AtCg00690 and AtCg00700 and ATZin9_1G15510 and ATZin9_1G42340 and ATZin9_1G59980 and ATZin9_1G70640 and ATZin9_2G15290 and ATZin9_2G30920 and ATZin9_3G30300 and ATZin9_4G28790 and ATZin9_5G64690. KEGG R09503.
- 2 H2O, water [chloroplast] + 4 H+, proton [chloroplast] + 4 Photon [chloroplast] + 2 Plastoquinone-9 [chloroplast] -> O2, oxygen [chloroplast] + 4 H+, proton [thylakoidLumen] + 2 Plastoquinol-9 [chloroplast]. photosystem II (EC 1.10.3.9), encoded by ATZin9_CG10140 and ATZin9_CG10200 and ATZin9_CG10320 and ATZin9_CG10800 and AtCg00070 and AtCg00080 and AtCg00220 and AtCg00270 and AtCg00300 and AtCg00550 and AtCg00560 and AtCg00570 and AtCg00580 and AtCg00690 and AtCg00700 and ATZin9_1G15510 and ATZin9_1G42340 and ATZin9_1G59980 and ATZin9_1G70640 and ATZin9_2G15290 and ATZin9_2G30920 and ATZin9_3G30300 and ATZin9_4G28790 and ATZin9_5G64690. KEGG R09503.
- 2 H2O, water [chloroplast] + 4 H+, proton [chloroplast] + 4 Photon [chloroplast] + 2 Plastoquinone-9 [chloroplast] -> O2, oxygen [chloroplast] + 4 H+, proton [thylakoidLumen] + 2 Plastoquinol-9 [chloroplast]. photosystem II (EC 1.10.3.9), encoded by ATZin9_CG10140 and ATZin9_CG10330 and ATZin9_CG10440 and ATZin9_CG10540 and AtCg00070 and AtCg00080 and AtCg00220 and AtCg00270 and AtCg00300 and AtCg00550 and AtCg00560 and AtCg00570 and AtCg00580 and AtCg00690 and AtCg00700 and ATZin9_1G15510 and ATZin9_1G42340 and ATZin9_1G59980 and ATZin9_1G70640 and ATZin9_2G15290 and ATZin9_2G30920 and ATZin9_3G30300 and ATZin9_4G28790 and ATZin9_5G64690. KEGG R09503.
- 2 H2O, water [chloroplast] + 4 H+, proton [chloroplast] + 4 Photon [chloroplast] + 2 Plastoquinone-9 [chloroplast] -> O2, oxygen [chloroplast] + 4 H+, proton [thylakoidLumen] + 2 Plastoquinol-9 [chloroplast]. photosystem II (EC 1.10.3.9), encoded by ATZin9_CG10140 and ATZin9_CG10320 and ATZin9_CG10440 and ATZin9_CG10550 and AtCg00070 and AtCg00080 and AtCg00220 and AtCg00270 and AtCg00300 and AtCg00550 and AtCg00560 and AtCg00570 and AtCg00580 and AtCg00690 and AtCg00700 and ATZin9_1G15510 and ATZin9_1G42340 and ATZin9_1G59980 and ATZin9_1G70640 and ATZin9_2G15290 and ATZin9_2G30920 and ATZin9_3G30300 and ATZin9_4G28790 and ATZin9_5G64690. KEGG R09503.
- 2 H2O, water [chloroplast] + 4 H+, proton [chloroplast] + 4 Photon [chloroplast] + 2 Plastoquinone-9 [chloroplast] -> O2, oxygen [chloroplast] + 4 H+, proton [thylakoidLumen] + 2 Plastoquinol-9 [chloroplast]. photosystem II (EC 1.10.3.9), encoded by ATZin9_CG10140 and ATZin9_CG10200 and ATZin9_CG10540 and ATZin9_CG10550 and AtCg00070 and AtCg00080 and AtCg00220 and AtCg00270 and AtCg00300 and AtCg00550 and AtCg00560 and AtCg00570 and AtCg00580 and AtCg00690 and AtCg00700 and ATZin9_1G15510 and ATZin9_1G42340 and ATZin9_1G59980 and ATZin9_1G70640 and ATZin9_2G15290 and ATZin9_2G30920 and ATZin9_3G30300 and ATZin9_4G28790 and ATZin9_5G64690. KEGG R09503.
- 2 H2O, water [chloroplast] + 4 H+, proton [chloroplast] + 4 Photon [chloroplast] + 2 Plastoquinone-9 [chloroplast] -> O2, oxygen [chloroplast] + 4 H+, proton [thylakoidLumen] + 2 Plastoquinol-9 [chloroplast]. photosystem II (EC 1.10.3.9), encoded by ATZin9_CG10040 and ATZin9_CG10200 and ATZin9_CG10330 and ATZin9_CG10860 and AtCg00070 and AtCg00080 and AtCg00220 and AtCg00270 and AtCg00300 and AtCg00550 and AtCg00560 and AtCg00570 and AtCg00580 and AtCg00690 and AtCg00700 and ATZin9_1G15510 and ATZin9_1G42340 and ATZin9_1G59980 and ATZin9_1G70640 and ATZin9_2G15290 and ATZin9_2G30920 and ATZin9_3G30300 and ATZin9_4G28790 and ATZin9_5G64690. KEGG R09503.
- 2 H2O, water [chloroplast] + 4 H+, proton [chloroplast] + 4 Photon [chloroplast] + 2 Plastoquinone-9 [chloroplast] -> O2, oxygen [chloroplast] + 4 H+, proton [thylakoidLumen] + 2 Plastoquinol-9 [chloroplast]. photosystem II (EC 1.10.3.9), encoded by ATZin9_CG10040 and ATZin9_CG10200 and ATZin9_CG10320 and ATZin9_CG10870 and AtCg00070 and AtCg00080 and AtCg00220 and AtCg00270 and AtCg00300 and AtCg00550 and AtCg00560 and AtCg00570 and AtCg00580 and AtCg00690 and AtCg00700 and ATZin9_1G15510 and ATZin9_1G42340 and ATZin9_1G59980 and ATZin9_1G70640 and ATZin9_2G15290 and ATZin9_2G30920 and ATZin9_3G30300 and ATZin9_4G28790 and ATZin9_5G64690. KEGG R09503.
- 2 H2O, water [chloroplast] + 4 H+, proton [chloroplast] + 4 Photon [chloroplast] + 2 Plastoquinone-9 [chloroplast] -> O2, oxygen [chloroplast] + 4 H+, proton [thylakoidLumen] + 2 Plastoquinol-9 [chloroplast]. photosystem II (EC 1.10.3.9), encoded by ATZin9_CG10040 and ATZin9_CG10200 and ATZin9_CG10330 and ATZin9_CG10790 and AtCg00070 and AtCg00080 and AtCg00220 and AtCg00270 and AtCg00300 and AtCg00550 and AtCg00560 and AtCg00570 and AtCg00580 and AtCg00690 and AtCg00700 and ATZin9_1G15510 and ATZin9_1G42340 and ATZin9_1G59980 and ATZin9_1G70640 and ATZin9_2G15290 and ATZin9_2G30920 and ATZin9_3G30300 and ATZin9_4G28790 and ATZin9_5G64690. KEGG R09503.
- 2 H2O, water [chloroplast] + 4 H+, proton [chloroplast] + 4 Photon [chloroplast] + 2 Plastoquinone-9 [chloroplast] -> O2, oxygen [chloroplast] + 4 H+, proton [thylakoidLumen] + 2 Plastoquinol-9 [chloroplast]. photosystem II (EC 1.10.3.9), encoded by ATZin9_CG10040 and ATZin9_CG10200 and ATZin9_CG10320 and ATZin9_CG10800 and AtCg00070 and AtCg00080 and AtCg00220 and AtCg00270 and AtCg00300 and AtCg00550 and AtCg00560 and AtCg00570 and AtCg00580 and AtCg00690 and AtCg00700 and ATZin9_1G15510 and ATZin9_1G42340 and ATZin9_1G59980 and ATZin9_1G70640 and ATZin9_2G15290 and ATZin9_2G30920 and ATZin9_3G30300 and ATZin9_4G28790 and ATZin9_5G64690. KEGG R09503.
- 2 H2O, water [chloroplast] + 4 H+, proton [chloroplast] + 4 Photon [chloroplast] + 2 Plastoquinone-9 [chloroplast] -> O2, oxygen [chloroplast] + 4 H+, proton [thylakoidLumen] + 2 Plastoquinol-9 [chloroplast]. photosystem II (EC 1.10.3.9), encoded by ATZin9_CG10040 and ATZin9_CG10330 and ATZin9_CG10440 and ATZin9_CG10540 and AtCg00070 and AtCg00080 and AtCg00220 and AtCg00270 and AtCg00300 and AtCg00550 and AtCg00560 and AtCg00570 and AtCg00580 and AtCg00690 and AtCg00700 and ATZin9_1G15510 and ATZin9_1G42340 and ATZin9_1G59980 and ATZin9_1G70640 and ATZin9_2G15290 and ATZin9_2G30920 and ATZin9_3G30300 and ATZin9_4G28790 and ATZin9_5G64690. KEGG R09503.
- 2 H2O, water [chloroplast] + 4 H+, proton [chloroplast] + 4 Photon [chloroplast] + 2 Plastoquinone-9 [chloroplast] -> O2, oxygen [chloroplast] + 4 H+, proton [thylakoidLumen] + 2 Plastoquinol-9 [chloroplast]. photosystem II (EC 1.10.3.9), encoded by ATZin9_CG10200 and ATZin9_CG10870 and ATZin9_CG10930 and ATZin9_CG11200 and AtCg00070 and AtCg00080 and AtCg00220 and AtCg00270 and AtCg00300 and AtCg00550 and AtCg00560 and AtCg00570 and AtCg00580 and AtCg00690 and AtCg00700 and ATZin9_1G15510 and ATZin9_1G42340 and ATZin9_1G59980 and ATZin9_1G70640 and ATZin9_2G15290 and ATZin9_2G30920 and ATZin9_3G30300 and ATZin9_4G28790 and ATZin9_5G64690. KEGG R09503.
- 2 H2O, water [chloroplast] + 4 H+, proton [chloroplast] + 4 Photon [chloroplast] + 2 Plastoquinone-9 [chloroplast] -> O2, oxygen [chloroplast] + 4 H+, proton [thylakoidLumen] + 2 Plastoquinol-9 [chloroplast]. photosystem II (EC 1.10.3.9), encoded by ATZin9_CG10040 and ATZin9_CG10320 and ATZin9_CG10440 and ATZin9_CG10550 and AtCg00070 and AtCg00080 and AtCg00220 and AtCg00270 and AtCg00300 and AtCg00550 and AtCg00560 and AtCg00570 and AtCg00580 and AtCg00690 and AtCg00700 and ATZin9_1G15510 and ATZin9_1G42340 and ATZin9_1G59980 and ATZin9_1G70640 and ATZin9_2G15290 and ATZin9_2G30920 and ATZin9_3G30300 and ATZin9_4G28790 and ATZin9_5G64690. KEGG R09503.
- 2 H2O, water [chloroplast] + 4 H+, proton [chloroplast] + 4 Photon [chloroplast] + 2 Plastoquinone-9 [chloroplast] -> O2, oxygen [chloroplast] + 4 H+, proton [thylakoidLumen] + 2 Plastoquinol-9 [chloroplast]. photosystem II (EC 1.10.3.9), encoded by ATZin9_CG10040 and ATZin9_CG10200 and ATZin9_CG10540 and ATZin9_CG10550 and AtCg00070 and AtCg00080 and AtCg00220 and AtCg00270 and AtCg00300 and AtCg00550 and AtCg00560 and AtCg00570 and AtCg00580 and AtCg00690 and AtCg00700 and ATZin9_1G15510 and ATZin9_1G42340 and ATZin9_1G59980 and ATZin9_1G70640 and ATZin9_2G15290 and ATZin9_2G30920 and ATZin9_3G30300 and ATZin9_4G28790 and ATZin9_5G64690. KEGG R09503.
- 2 H2O, water [chloroplast] + 4 H+, proton [chloroplast] + 4 Photon [chloroplast] + 2 Plastoquinone-9 [chloroplast] -> O2, oxygen [chloroplast] + 4 H+, proton [thylakoidLumen] + 2 Plastoquinol-9 [chloroplast]. photosystem II (EC 1.10.3.9), encoded by ATZin9_CG10140 and ATZin9_CG10320 and ATZin9_CG10330 and ATZin9_CG10440 and AtCg00070 and AtCg00080 and AtCg00220 and AtCg00270 and AtCg00300 and AtCg00550 and AtCg00560 and AtCg00570 and AtCg00580 and AtCg00690 and AtCg00700 and ATZin9_1G15510 and ATZin9_1G42340 and ATZin9_1G59980 and ATZin9_1G70640 and ATZin9_2G15290 and ATZin9_2G30920 and ATZin9_3G30300 and ATZin9_4G28790 and ATZin9_5G64690. KEGG R09503.
- 2 H2O, water [chloroplast] + 4 H+, proton [chloroplast] + 4 Photon [chloroplast] + 2 Plastoquinone-9 [chloroplast] -> O2, oxygen [chloroplast] + 4 H+, proton [thylakoidLumen] + 2 Plastoquinol-9 [chloroplast]. photosystem II (EC 1.10.3.9), encoded by ATZin9_CG10140 and ATZin9_CG10200 and ATZin9_CG10330 and ATZin9_CG10540 and AtCg00070 and AtCg00080 and AtCg00220 and AtCg00270 and AtCg00300 and AtCg00550 and AtCg00560 and AtCg00570 and AtCg00580 and AtCg00690 and AtCg00700 and ATZin9_1G15510 and ATZin9_1G42340 and ATZin9_1G59980 and ATZin9_1G70640 and ATZin9_2G15290 and ATZin9_2G30920 and ATZin9_3G30300 and ATZin9_4G28790 and ATZin9_5G64690. KEGG R09503.
- 2 H2O, water [chloroplast] + 4 H+, proton [chloroplast] + 4 Photon [chloroplast] + 2 Plastoquinone-9 [chloroplast] -> O2, oxygen [chloroplast] + 4 H+, proton [thylakoidLumen] + 2 Plastoquinol-9 [chloroplast]. photosystem II (EC 1.10.3.9), encoded by ATZin9_CG10140 and ATZin9_CG10200 and ATZin9_CG10320 and ATZin9_CG10550 and AtCg00070 and AtCg00080 and AtCg00220 and AtCg00270 and AtCg00300 and AtCg00550 and AtCg00560 and AtCg00570 and AtCg00580 and AtCg00690 and AtCg00700 and ATZin9_1G15510 and ATZin9_1G42340 and ATZin9_1G59980 and ATZin9_1G70640 and ATZin9_2G15290 and ATZin9_2G30920 and ATZin9_3G30300 and ATZin9_4G28790 and ATZin9_5G64690. KEGG R09503.
- 2 H2O, water [chloroplast] + 4 H+, proton [chloroplast] + 4 Photon [chloroplast] + 2 Plastoquinone-9 [chloroplast] -> O2, oxygen [chloroplast] + 4 H+, proton [thylakoidLumen] + 2 Plastoquinol-9 [chloroplast]. photosystem II (EC 1.10.3.9), encoded by ATZin9_CG10040 and ATZin9_CG10320 and ATZin9_CG10330 and ATZin9_CG10440 and AtCg00070 and AtCg00080 and AtCg00220 and AtCg00270 and AtCg00300 and AtCg00550 and AtCg00560 and AtCg00570 and AtCg00580 and AtCg00690 and AtCg00700 and ATZin9_1G15510 and ATZin9_1G42340 and ATZin9_1G59980 and ATZin9_1G70640 and ATZin9_2G15290 and ATZin9_2G30920 and ATZin9_3G30300 and ATZin9_4G28790 and ATZin9_5G64690. KEGG R09503.
- 2 H2O, water [chloroplast] + 4 H+, proton [chloroplast] + 4 Photon [chloroplast] + 2 Plastoquinone-9 [chloroplast] -> O2, oxygen [chloroplast] + 4 H+, proton [thylakoidLumen] + 2 Plastoquinol-9 [chloroplast]. photosystem II (EC 1.10.3.9), encoded by ATZin9_CG10040 and ATZin9_CG10200 and ATZin9_CG10330 and ATZin9_CG10540 and AtCg00070 and AtCg00080 and AtCg00220 and AtCg00270 and AtCg00300 and AtCg00550 and AtCg00560 and AtCg00570 and AtCg00580 and AtCg00690 and AtCg00700 and ATZin9_1G15510 and ATZin9_1G42340 and ATZin9_1G59980 and ATZin9_1G70640 and ATZin9_2G15290 and ATZin9_2G30920 and ATZin9_3G30300 and ATZin9_4G28790 and ATZin9_5G64690. KEGG R09503.
- 2 H2O, water [chloroplast] + 4 H+, proton [chloroplast] + 4 Photon [chloroplast] + 2 Plastoquinone-9 [chloroplast] -> O2, oxygen [chloroplast] + 4 H+, proton [thylakoidLumen] + 2 Plastoquinol-9 [chloroplast]. photosystem II (EC 1.10.3.9), encoded by ATZin9_CG10040 and ATZin9_CG10200 and ATZin9_CG10320 and ATZin9_CG10550 and AtCg00070 and AtCg00080 and AtCg00220 and AtCg00270 and AtCg00300 and AtCg00550 and AtCg00560 and AtCg00570 and AtCg00580 and AtCg00690 and AtCg00700 and ATZin9_1G15510 and ATZin9_1G42340 and ATZin9_1G59980 and ATZin9_1G70640 and ATZin9_2G15290 and ATZin9_2G30920 and ATZin9_3G30300 and ATZin9_4G28790 and ATZin9_5G64690. KEGG R09503.
- 2 H2O, water [chloroplast] + 4 H+, proton [chloroplast] + 4 Photon [chloroplast] + 2 Plastoquinone-9 [chloroplast] -> O2, oxygen [chloroplast] + 4 H+, proton [thylakoidLumen] + 2 Plastoquinol-9 [chloroplast]. photosystem II (EC 1.10.3.9), encoded by ATZin9_CG10140 and ATZin9_CG10200 and ATZin9_CG10320 and ATZin9_CG10330 and AtCg00070 and AtCg00080 and AtCg00220 and AtCg00270 and AtCg00300 and AtCg00550 and AtCg00560 and AtCg00570 and AtCg00580 and AtCg00690 and AtCg00700 and ATZin9_1G15510 and ATZin9_1G42340 and ATZin9_1G59980 and ATZin9_1G70640 and ATZin9_2G15290 and ATZin9_2G30920 and ATZin9_3G30300 and ATZin9_4G28790 and ATZin9_5G64690. KEGG R09503.
- 2 H2O, water [chloroplast] + 4 H+, proton [chloroplast] + 4 Photon [chloroplast] + 2 Plastoquinone-9 [chloroplast] -> O2, oxygen [chloroplast] + 4 H+, proton [thylakoidLumen] + 2 Plastoquinol-9 [chloroplast]. photosystem II (EC 1.10.3.9), encoded by ATZin9_CG10040 and ATZin9_CG10200 and ATZin9_CG10320 and ATZin9_CG10330 and AtCg00070 and AtCg00080 and AtCg00220 and AtCg00270 and AtCg00300 and AtCg00550 and AtCg00560 and AtCg00570 and AtCg00580 and AtCg00690 and AtCg00700 and ATZin9_1G15510 and ATZin9_1G42340 and ATZin9_1G59980 and ATZin9_1G70640 and ATZin9_2G15290 and ATZin9_2G30920 and ATZin9_3G30300 and ATZin9_4G28790 and ATZin9_5G64690. KEGG R09503.
- 2 H2O, water [chloroplast] + 4 H+, proton [chloroplast] + 4 Photon [chloroplast] + 2 Plastoquinone-9 [chloroplast] -> O2, oxygen [chloroplast] + 4 H+, proton [thylakoidLumen] + 2 Plastoquinol-9 [chloroplast]. photosystem II (EC 1.10.3.9), encoded by ATZin9_CG10440 and ATZin9_CG10870 and ATZin9_CG10930 and ATZin9_CG11200 and AtCg00070 and AtCg00080 and AtCg00220 and AtCg00270 and AtCg00300 and AtCg00550 and AtCg00560 and AtCg00570 and AtCg00580 and AtCg00690 and AtCg00700 and ATZin9_1G15510 and ATZin9_1G42340 and ATZin9_1G59980 and ATZin9_1G70640 and ATZin9_2G15290 and ATZin9_2G30920 and ATZin9_3G30300 and ATZin9_4G28790 and ATZin9_5G64690. KEGG R09503.
- 2 H2O, water [chloroplast] + 4 H+, proton [chloroplast] + 4 Photon [chloroplast] + 2 Plastoquinone-9 [chloroplast] -> O2, oxygen [chloroplast] + 4 H+, proton [thylakoidLumen] + 2 Plastoquinol-9 [chloroplast]. photosystem II (EC 1.10.3.9), encoded by ATZin9_CG10200 and ATZin9_CG10860 and ATZin9_CG10940 and ATZin9_CG11200 and AtCg00070 and AtCg00080 and AtCg00220 and AtCg00270 and AtCg00300 and AtCg00550 and AtCg00560 and AtCg00570 and AtCg00580 and AtCg00690 and AtCg00700 and ATZin9_1G15510 and ATZin9_1G42340 and ATZin9_1G59980 and ATZin9_1G70640 and ATZin9_2G15290 and ATZin9_2G30920 and ATZin9_3G30300 and ATZin9_4G28790 and ATZin9_5G64690. KEGG R09503.
- 2 H2O, water [chloroplast] + 4 H+, proton [chloroplast] + 4 Photon [chloroplast] + 2 Plastoquinone-9 [chloroplast] -> O2, oxygen [chloroplast] + 4 H+, proton [thylakoidLumen] + 2 Plastoquinol-9 [chloroplast]. photosystem II (EC 1.10.3.9), encoded by ATZin9_CG10440 and ATZin9_CG10930 and ATZin9_CG10940 and ATZin9_CG11200 and AtCg00070 and AtCg00080 and AtCg00220 and AtCg00270 and AtCg00300 and AtCg00550 and AtCg00560 and AtCg00570 and AtCg00580 and AtCg00690 and AtCg00700 and ATZin9_1G15510 and ATZin9_1G42340 and ATZin9_1G59980 and ATZin9_1G70640 and ATZin9_2G15290 and ATZin9_2G30920 and ATZin9_3G30300 and ATZin9_4G14790 and ATZin9_5G64690. KEGG R09503.
- 2 H2O, water [chloroplast] + 4 H+, proton [chloroplast] + 4 Photon [chloroplast] + 2 Plastoquinone-9 [chloroplast] -> O2, oxygen [chloroplast] + 4 H+, proton [thylakoidLumen] + 2 Plastoquinol-9 [chloroplast]. photosystem II (EC 1.10.3.9), encoded by ATZin9_CG10440 and ATZin9_CG10930 and ATZin9_CG10940 and ATZin9_CG11140 and AtCg00070 and AtCg00080 and AtCg00220 and AtCg00270 and AtCg00300 and AtCg00550 and AtCg00560 and AtCg00570 and AtCg00580 and AtCg00690 and AtCg00700 and ATZin9_1G15510 and ATZin9_1G42340 and ATZin9_1G59980 and ATZin9_1G70640 and ATZin9_2G15290 and ATZin9_2G30920 and ATZin9_3G30300 and ATZin9_4G14790 and ATZin9_5G64690. KEGG R09503.
- 2 H2O, water [chloroplast] + 4 H+, proton [chloroplast] + 4 Photon [chloroplast] + 2 Plastoquinone-9 [chloroplast] -> O2, oxygen [chloroplast] + 4 H+, proton [thylakoidLumen] + 2 Plastoquinol-9 [chloroplast]. photosystem II (EC 1.10.3.9), encoded by ATZin9_CG10440 and ATZin9_CG10870 and ATZin9_CG10930 and ATZin9_CG11200 and AtCg00070 and AtCg00080 and AtCg00220 and AtCg00270 and AtCg00300 and AtCg00550 and AtCg00560 and AtCg00570 and AtCg00580 and AtCg00690 and AtCg00700 and ATZin9_1G15510 and ATZin9_1G42340 and ATZin9_1G59980 and ATZin9_1G70640 and ATZin9_2G15290 and ATZin9_2G30920 and ATZin9_3G30300 and ATZin9_4G14790 and ATZin9_5G64690. KEGG R09503.
- 2 H2O, water [chloroplast] + 4 H+, proton [chloroplast] + 4 Photon [chloroplast] + 2 Plastoquinone-9 [chloroplast] -> O2, oxygen [chloroplast] + 4 H+, proton [thylakoidLumen] + 2 Plastoquinol-9 [chloroplast]. photosystem II (EC 1.10.3.9), encoded by ATZin9_CG10440 and ATZin9_CG10860 and ATZin9_CG10940 and ATZin9_CG11200 and AtCg00070 and AtCg00080 and AtCg00220 and AtCg00270 and AtCg00300 and AtCg00550 and AtCg00560 and AtCg00570 and AtCg00580 and AtCg00690 and AtCg00700 and ATZin9_1G15510 and ATZin9_1G42340 and ATZin9_1G59980 and ATZin9_1G70640 and ATZin9_2G15290 and ATZin9_2G30920 and ATZin9_3G30300 and ATZin9_4G14790 and ATZin9_5G64690. KEGG R09503.
- 2 H2O, water [chloroplast] + 4 H+, proton [chloroplast] + 4 Photon [chloroplast] + 2 Plastoquinone-9 [chloroplast] -> O2, oxygen [chloroplast] + 4 H+, proton [thylakoidLumen] + 2 Plastoquinol-9 [chloroplast]. photosystem II (EC 1.10.3.9), encoded by ATZin9_CG10440 and ATZin9_CG10870 and ATZin9_CG10930 and ATZin9_CG11140 and AtCg00070 and AtCg00080 and AtCg00220 and AtCg00270 and AtCg00300 and AtCg00550 and AtCg00560 and AtCg00570 and AtCg00580 and AtCg00690 and AtCg00700 and ATZin9_1G15510 and ATZin9_1G42340 and ATZin9_1G59980 and ATZin9_1G70640 and ATZin9_2G15290 and ATZin9_2G30920 and ATZin9_3G30300 and ATZin9_4G14790 and ATZin9_5G64690. KEGG R09503.
- 2 H2O, water [chloroplast] + 4 H+, proton [chloroplast] + 4 Photon [chloroplast] + 2 Plastoquinone-9 [chloroplast] -> O2, oxygen [chloroplast] + 4 H+, proton [thylakoidLumen] + 2 Plastoquinol-9 [chloroplast]. photosystem II (EC 1.10.3.9), encoded by ATZin9_CG10440 and ATZin9_CG10860 and ATZin9_CG10940 and ATZin9_CG11140 and AtCg00070 and AtCg00080 and AtCg00220 and AtCg00270 and AtCg00300 and AtCg00550 and AtCg00560 and AtCg00570 and AtCg00580 and AtCg00690 and AtCg00700 and ATZin9_1G15510 and ATZin9_1G42340 and ATZin9_1G59980 and ATZin9_1G70640 and ATZin9_2G15290 and ATZin9_2G30920 and ATZin9_3G30300 and ATZin9_4G14790 and ATZin9_5G64690. KEGG R09503.
- 2 H2O, water [chloroplast] + 4 H+, proton [chloroplast] + 4 Photon [chloroplast] + 2 Plastoquinone-9 [chloroplast] -> O2, oxygen [chloroplast] + 4 H+, proton [thylakoidLumen] + 2 Plastoquinol-9 [chloroplast]. photosystem II (EC 1.10.3.9), encoded by ATZin9_CG10440 and ATZin9_CG10860 and ATZin9_CG10870 and ATZin9_CG11200 and AtCg00070 and AtCg00080 and AtCg00220 and AtCg00270 and AtCg00300 and AtCg00550 and AtCg00560 and AtCg00570 and AtCg00580 and AtCg00690 and AtCg00700 and ATZin9_1G15510 and ATZin9_1G42340 and ATZin9_1G59980 and ATZin9_1G70640 and ATZin9_2G15290 and ATZin9_2G30920 and ATZin9_3G30300 and ATZin9_4G14790 and ATZin9_5G64690. KEGG R09503.
- 2 H2O, water [chloroplast] + 4 H+, proton [chloroplast] + 4 Photon [chloroplast] + 2 Plastoquinone-9 [chloroplast] -> O2, oxygen [chloroplast] + 4 H+, proton [thylakoidLumen] + 2 Plastoquinol-9 [chloroplast]. photosystem II (EC 1.10.3.9), encoded by ATZin9_CG10440 and ATZin9_CG10800 and ATZin9_CG10930 and ATZin9_CG11200 and AtCg00070 and AtCg00080 and AtCg00220 and AtCg00270 and AtCg00300 and AtCg00550 and AtCg00560 and AtCg00570 and AtCg00580 and AtCg00690 and AtCg00700 and ATZin9_1G15510 and ATZin9_1G42340 and ATZin9_1G59980 and ATZin9_1G70640 and ATZin9_2G15290 and ATZin9_2G30920 and ATZin9_3G30300 and ATZin9_4G14790 and ATZin9_5G64690. KEGG R09503.
- 2 H2O, water [chloroplast] + 4 H+, proton [chloroplast] + 4 Photon [chloroplast] + 2 Plastoquinone-9 [chloroplast] -> O2, oxygen [chloroplast] + 4 H+, proton [thylakoidLumen] + 2 Plastoquinol-9 [chloroplast]. photosystem II (EC 1.10.3.9), encoded by ATZin9_CG10440 and ATZin9_CG10790 and ATZin9_CG10940 and ATZin9_CG11200 and AtCg00070 and AtCg00080 and AtCg00220 and AtCg00270 and AtCg00300 and AtCg00550 and AtCg00560 and AtCg00570 and AtCg00580 and AtCg00690 and AtCg00700 and ATZin9_1G15510 and ATZin9_1G42340 and ATZin9_1G59980 and ATZin9_1G70640 and ATZin9_2G15290 and ATZin9_2G30920 and ATZin9_3G30300 and ATZin9_4G14790 and ATZin9_5G64690. KEGG R09503.
- 2 H2O, water [chloroplast] + 4 H+, proton [chloroplast] + 4 Photon [chloroplast] + 2 Plastoquinone-9 [chloroplast] -> O2, oxygen [chloroplast] + 4 H+, proton [thylakoidLumen] + 2 Plastoquinol-9 [chloroplast]. photosystem II (EC 1.10.3.9), encoded by ATZin9_CG10440 and ATZin9_CG10860 and ATZin9_CG10870 and ATZin9_CG11140 and AtCg00070 and AtCg00080 and AtCg00220 and AtCg00270 and AtCg00300 and AtCg00550 and AtCg00560 and AtCg00570 and AtCg00580 and AtCg00690 and AtCg00700 and ATZin9_1G15510 and ATZin9_1G42340 and ATZin9_1G59980 and ATZin9_1G70640 and ATZin9_2G15290 and ATZin9_2G30920 and ATZin9_3G30300 and ATZin9_4G14790 and ATZin9_5G64690. KEGG R09503.
- 2 H2O, water [chloroplast] + 4 H+, proton [chloroplast] + 4 Photon [chloroplast] + 2 Plastoquinone-9 [chloroplast] -> O2, oxygen [chloroplast] + 4 H+, proton [thylakoidLumen] + 2 Plastoquinol-9 [chloroplast]. photosystem II (EC 1.10.3.9), encoded by ATZin9_CG10440 and ATZin9_CG10790 and ATZin9_CG10800 and ATZin9_CG11140 and AtCg00070 and AtCg00080 and AtCg00220 and AtCg00270 and AtCg00300 and AtCg00550 and AtCg00560 and AtCg00570 and AtCg00580 and AtCg00690 and AtCg00700 and ATZin9_1G15510 and ATZin9_1G42340 and ATZin9_1G59980 and ATZin9_1G70640 and ATZin9_2G15290 and ATZin9_2G30920 and ATZin9_3G30300 and ATZin9_4G28790 and ATZin9_5G64690. KEGG R09503.
- 2 H2O, water [chloroplast] + 4 H+, proton [chloroplast] + 4 Photon [chloroplast] + 2 Plastoquinone-9 [chloroplast] -> O2, oxygen [chloroplast] + 4 H+, proton [thylakoidLumen] + 2 Plastoquinol-9 [chloroplast]. photosystem II (EC 1.10.3.9), encoded by ATZin9_CG10440 and ATZin9_CG10800 and ATZin9_CG10930 and ATZin9_CG11140 and AtCg00070 and AtCg00080 and AtCg00220 and AtCg00270 and AtCg00300 and AtCg00550 and AtCg00560 and AtCg00570 and AtCg00580 and AtCg00690 and AtCg00700 and ATZin9_1G15510 and ATZin9_1G42340 and ATZin9_1G59980 and ATZin9_1G70640 and ATZin9_2G15290 and ATZin9_2G30920 and ATZin9_3G30300 and ATZin9_4G14790 and ATZin9_5G64690. KEGG R09503.
- 2 H2O, water [chloroplast] + 4 H+, proton [chloroplast] + 4 Photon [chloroplast] + 2 Plastoquinone-9 [chloroplast] -> O2, oxygen [chloroplast] + 4 H+, proton [thylakoidLumen] + 2 Plastoquinol-9 [chloroplast]. photosystem II (EC 1.10.3.9), encoded by ATZin9_CG10440 and ATZin9_CG10790 and ATZin9_CG10940 and ATZin9_CG11140 and AtCg00070 and AtCg00080 and AtCg00220 and AtCg00270 and AtCg00300 and AtCg00550 and AtCg00560 and AtCg00570 and AtCg00580 and AtCg00690 and AtCg00700 and ATZin9_1G15510 and ATZin9_1G42340 and ATZin9_1G59980 and ATZin9_1G70640 and ATZin9_2G15290 and ATZin9_2G30920 and ATZin9_3G30300 and ATZin9_4G14790 and ATZin9_5G64690. KEGG R09503.
- 2 H2O, water [chloroplast] + 4 H+, proton [chloroplast] + 4 Photon [chloroplast] + 2 Plastoquinone-9 [chloroplast] -> O2, oxygen [chloroplast] + 4 H+, proton [thylakoidLumen] + 2 Plastoquinol-9 [chloroplast]. photosystem II (EC 1.10.3.9), encoded by ATZin9_CG10440 and ATZin9_CG10800 and ATZin9_CG10860 and ATZin9_CG11200 and AtCg00070 and AtCg00080 and AtCg00220 and AtCg00270 and AtCg00300 and AtCg00550 and AtCg00560 and AtCg00570 and AtCg00580 and AtCg00690 and AtCg00700 and ATZin9_1G15510 and ATZin9_1G42340 and ATZin9_1G59980 and ATZin9_1G70640 and ATZin9_2G15290 and ATZin9_2G30920 and ATZin9_3G30300 and ATZin9_4G14790 and ATZin9_5G64690. KEGG R09503.
- 2 H2O, water [chloroplast] + 4 H+, proton [chloroplast] + 4 Photon [chloroplast] + 2 Plastoquinone-9 [chloroplast] -> O2, oxygen [chloroplast] + 4 H+, proton [thylakoidLumen] + 2 Plastoquinol-9 [chloroplast]. photosystem II (EC 1.10.3.9), encoded by ATZin9_CG10440 and ATZin9_CG10790 and ATZin9_CG10870 and ATZin9_CG11200 and AtCg00070 and AtCg00080 and AtCg00220 and AtCg00270 and AtCg00300 and AtCg00550 and AtCg00560 and AtCg00570 and AtCg00580 and AtCg00690 and AtCg00700 and ATZin9_1G15510 and ATZin9_1G42340 and ATZin9_1G59980 and ATZin9_1G70640 and ATZin9_2G15290 and ATZin9_2G30920 and ATZin9_3G30300 and ATZin9_4G14790 and ATZin9_5G64690. KEGG R09503.
- 2 H2O, water [chloroplast] + 4 H+, proton [chloroplast] + 4 Photon [chloroplast] + 2 Plastoquinone-9 [chloroplast] -> O2, oxygen [chloroplast] + 4 H+, proton [thylakoidLumen] + 2 Plastoquinol-9 [chloroplast]. photosystem II (EC 1.10.3.9), encoded by ATZin9_CG10200 and ATZin9_CG10930 and ATZin9_CG10940 and ATZin9_CG11200 and AtCg00070 and AtCg00080 and AtCg00220 and AtCg00270 and AtCg00300 and AtCg00550 and AtCg00560 and AtCg00570 and AtCg00580 and AtCg00690 and AtCg00700 and ATZin9_1G15510 and ATZin9_1G42340 and ATZin9_1G59980 and ATZin9_1G70640 and ATZin9_2G15290 and ATZin9_2G30920 and ATZin9_3G30300 and ATZin9_4G14790 and ATZin9_5G64690. KEGG R09503.
- 2 H2O, water [chloroplast] + 4 H+, proton [chloroplast] + 4 Photon [chloroplast] + 2 Plastoquinone-9 [chloroplast] -> O2, oxygen [chloroplast] + 4 H+, proton [thylakoidLumen] + 2 Plastoquinol-9 [chloroplast]. photosystem II (EC 1.10.3.9), encoded by ATZin9_CG10440 and ATZin9_CG10800 and ATZin9_CG10860 and ATZin9_CG11140 and AtCg00070 and AtCg00080 and AtCg00220 and AtCg00270 and AtCg00300 and AtCg00550 and AtCg00560 and AtCg00570 and AtCg00580 and AtCg00690 and AtCg00700 and ATZin9_1G15510 and ATZin9_1G42340 and ATZin9_1G59980 and ATZin9_1G70640 and ATZin9_2G15290 and ATZin9_2G30920 and ATZin9_3G30300 and ATZin9_4G14790 and ATZin9_5G64690. KEGG R09503.
- 2 H2O, water [chloroplast] + 4 H+, proton [chloroplast] + 4 Photon [chloroplast] + 2 Plastoquinone-9 [chloroplast] -> O2, oxygen [chloroplast] + 4 H+, proton [thylakoidLumen] + 2 Plastoquinol-9 [chloroplast]. photosystem II (EC 1.10.3.9), encoded by ATZin9_CG10440 and ATZin9_CG10790 and ATZin9_CG10870 and ATZin9_CG11140 and AtCg00070 and AtCg00080 and AtCg00220 and AtCg00270 and AtCg00300 and AtCg00550 and AtCg00560 and AtCg00570 and AtCg00580 and AtCg00690 and AtCg00700 and ATZin9_1G15510 and ATZin9_1G42340 and ATZin9_1G59980 and ATZin9_1G70640 and ATZin9_2G15290 and ATZin9_2G30920 and ATZin9_3G30300 and ATZin9_4G14790 and ATZin9_5G64690. KEGG R09503.
- 2 H2O, water [chloroplast] + 4 H+, proton [chloroplast] + 4 Photon [chloroplast] + 2 Plastoquinone-9 [chloroplast] -> O2, oxygen [chloroplast] + 4 H+, proton [thylakoidLumen] + 2 Plastoquinol-9 [chloroplast]. photosystem II (EC 1.10.3.9), encoded by ATZin9_CG10440 and ATZin9_CG10790 and ATZin9_CG10800 and ATZin9_CG11200 and AtCg00070 and AtCg00080 and AtCg00220 and AtCg00270 and AtCg00300 and AtCg00550 and AtCg00560 and AtCg00570 and AtCg00580 and AtCg00690 and AtCg00700 and ATZin9_1G15510 and ATZin9_1G42340 and ATZin9_1G59980 and ATZin9_1G70640 and ATZin9_2G15290 and ATZin9_2G30920 and ATZin9_3G30300 and ATZin9_4G14790 and ATZin9_5G64690. KEGG R09503.
- 2 H2O, water [chloroplast] + 4 H+, proton [chloroplast] + 4 Photon [chloroplast] + 2 Plastoquinone-9 [chloroplast] -> O2, oxygen [chloroplast] + 4 H+, proton [thylakoidLumen] + 2 Plastoquinol-9 [chloroplast]. photosystem II (EC 1.10.3.9), encoded by ATZin9_CG10200 and ATZin9_CG10930 and ATZin9_CG10940 and ATZin9_CG11140 and AtCg00070 and AtCg00080 and AtCg00220 and AtCg00270 and AtCg00300 and AtCg00550 and AtCg00560 and AtCg00570 and AtCg00580 and AtCg00690 and AtCg00700 and ATZin9_1G15510 and ATZin9_1G42340 and ATZin9_1G59980 and ATZin9_1G70640 and ATZin9_2G15290 and ATZin9_2G30920 and ATZin9_3G30300 and ATZin9_4G14790 and ATZin9_5G64690. KEGG R09503.
- 2 H2O, water [chloroplast] + 4 H+, proton [chloroplast] + 4 Photon [chloroplast] + 2 Plastoquinone-9 [chloroplast] -> O2, oxygen [chloroplast] + 4 H+, proton [thylakoidLumen] + 2 Plastoquinol-9 [chloroplast]. photosystem II (EC 1.10.3.9), encoded by ATZin9_CG10200 and ATZin9_CG10870 and ATZin9_CG10930 and ATZin9_CG11200 and AtCg00070 and AtCg00080 and AtCg00220 and AtCg00270 and AtCg00300 and AtCg00550 and AtCg00560 and AtCg00570 and AtCg00580 and AtCg00690 and AtCg00700 and ATZin9_1G15510 and ATZin9_1G42340 and ATZin9_1G59980 and ATZin9_1G70640 and ATZin9_2G15290 and ATZin9_2G30920 and ATZin9_3G30300 and ATZin9_4G14790 and ATZin9_5G64690. KEGG R09503.
- 2 H2O, water [chloroplast] + 4 H+, proton [chloroplast] + 4 Photon [chloroplast] + 2 Plastoquinone-9 [chloroplast] -> O2, oxygen [chloroplast] + 4 H+, proton [thylakoidLumen] + 2 Plastoquinol-9 [chloroplast]. photosystem II (EC 1.10.3.9), encoded by ATZin9_CG10200 and ATZin9_CG10870 and ATZin9_CG10930 and ATZin9_CG11140 and AtCg00070 and AtCg00080 and AtCg00220 and AtCg00270 and AtCg00300 and AtCg00550 and AtCg00560 and AtCg00570 and AtCg00580 and AtCg00690 and AtCg00700 and ATZin9_1G15510 and ATZin9_1G42340 and ATZin9_1G59980 and ATZin9_1G70640 and ATZin9_2G15290 and ATZin9_2G30920 and ATZin9_3G30300 and ATZin9_4G28790 and ATZin9_5G64690. KEGG R09503.
- 2 H2O, water [chloroplast] + 4 H+, proton [chloroplast] + 4 Photon [chloroplast] + 2 Plastoquinone-9 [chloroplast] -> O2, oxygen [chloroplast] + 4 H+, proton [thylakoidLumen] + 2 Plastoquinol-9 [chloroplast]. photosystem II (EC 1.10.3.9), encoded by ATZin9_CG10200 and ATZin9_CG10860 and ATZin9_CG10940 and ATZin9_CG11200 and AtCg00070 and AtCg00080 and AtCg00220 and AtCg00270 and AtCg00300 and AtCg00550 and AtCg00560 and AtCg00570 and AtCg00580 and AtCg00690 and AtCg00700 and ATZin9_1G15510 and ATZin9_1G42340 and ATZin9_1G59980 and ATZin9_1G70640 and ATZin9_2G15290 and ATZin9_2G30920 and ATZin9_3G30300 and ATZin9_4G14790 and ATZin9_5G64690. KEGG R09503.
- 2 H2O, water [chloroplast] + 4 H+, proton [chloroplast] + 4 Photon [chloroplast] + 2 Plastoquinone-9 [chloroplast] -> O2, oxygen [chloroplast] + 4 H+, proton [thylakoidLumen] + 2 Plastoquinol-9 [chloroplast]. photosystem II (EC 1.10.3.9), encoded by ATZin9_CG10440 and ATZin9_CG10790 and ATZin9_CG10800 and ATZin9_CG11140 and AtCg00070 and AtCg00080 and AtCg00220 and AtCg00270 and AtCg00300 and AtCg00550 and AtCg00560 and AtCg00570 and AtCg00580 and AtCg00690 and AtCg00700 and ATZin9_1G15510 and ATZin9_1G42340 and ATZin9_1G59980 and ATZin9_1G70640 and ATZin9_2G15290 and ATZin9_2G30920 and ATZin9_3G30300 and ATZin9_4G14790 and ATZin9_5G64690. KEGG R09503.